Glycolysis / Gluconeogenesis in an organism or community that the file does not name
Subsystem of SRR9221909.asm1 (Gibbons-Lab/2021_microbiome_course_data), a genome-scale metabolic model of an organism or community that the file does not name. It holds 30 reactions and 43 genes.
The model file names no subsystems; reactions are grouped by the subsystem or pathway that their identifiers have in BiGG, VMH, KEGG or MetaCyc, so a group may be only a fragment of its pathway.

1. 6-phospho-beta-glucosidase, EC 3.2.1.86
   H2O + Salicin 6-phosphate <=> 2-(Hydroxymethyl)phenol + D-Glucose 6-phosphate  (cytosol)
   Genes: k79_45_105
   MetaNetX MNXR95104

2. Glucose-6-phosphate phosphatase, EC 3.1.3.58, 3.1.3.9
   D-Glucose 6-phosphate + H2O => D-Glucose + Phosphate  (cytosol)
   Genes: k79_12_8 or k79_37_78 or k79_93_1
   Rhea 16689, 16690; KEGG R00303; MetaNetX MNXR99912

3. Aldose 1-epimerase (glucose)
   D-Glucose (glc__bD_c) <=> D-Glucose (glc__D_c)  (cytosol)
   Genes: k79_64_52
   MetaNetX MNXR138465

4. GalMr_2
   Alpha D-glucose <=> D-Glucose  (cytosol)
   Genes: k79_89_8

5. Hexokinase (D-glucose:ATP), EC 2.7.1.1, 2.7.1.2
   ATP + D-Glucose => ADP + D-Glucose 6-phosphate + H+  (cytosol)
   Genes: k79_114_24 or k79_26_13 or k79_31_38 or k79_93_1
   Rhea 17825, 17826; KEGG R00299; MetaNetX MNXR100612

6. Glucose-6-phosphate isomerase, EC 5.3.1.9
   D-Glucose 6-phosphate <=> D-Fructose 6-phosphate  (cytosol)
   Genes: k79_32_21
   MetaNetX MNXR102535

7. Glucose 6 phosphate isomerase, EC 5.3.1.9
   Beta D glucose 6 phosphate <=> D-Fructose 6-phosphate  (cytosol)
   Genes: k79_32_21
   KEGG R03321; MetaNetX MNXR99910

8. Phosphofructokinase, EC 2.7.1.11
   ATP + D-Fructose 6-phosphate => ADP + D-Fructose 1,6-bisphosphate + H+  (cytosol)
   Genes: k79_107_4 or k79_114_84
   Rhea 16109, 16110; MetaNetX MNXR102507

9. Fructose-bisphosphate aldolase, EC 4.1.2.13
   D-Fructose 1,6-bisphosphate <=> Dihydroxyacetone phosphate + Glyceraldehyde 3-phosphate  (cytosol)
   Genes: k79_62_13 or k79_75_23
   Rhea 14729, 14730; KEGG R01068; MetaNetX MNXR99459

10. Triose-phosphate isomerase, EC 5.3.1.1
   Dihydroxyacetone phosphate <=> Glyceraldehyde 3-phosphate  (cytosol)
   Genes: k79_121_28 or k79_122_87 or k79_122_88
   Rhea 18585, 18586; KEGG R01015; MetaNetX MNXR104918

11. Glyceraldehyde-3-phosphate dehydrogenase, EC 1.2.1.12, 1.2.1.59
   Glyceraldehyde 3-phosphate + NAD+ + Phosphate <=> 3-Phospho-D-glyceroyl phosphate + H+ + NADH  (cytosol)
   Genes: k79_122_85
   Rhea 10300, 10301; KEGG R01061; MetaNetX MNXR100040

12. Glyceraldehyde-3-phosphate dehydrogenase (NAD(P)+) (phosphorylating), EC 1.2.1.13, 1.2.1.59
   3-Phospho-D-glyceroyl phosphate + H+ + NADPH => Glyceraldehyde 3-phosphate + NADP+ + Phosphate  (cytosol)
   Genes: k79_122_85
   Rhea 10296, 10297; KEGG R01063; MetaNetX MNXR100041

13. Phosphoglycerate kinase, EC 2.7.2.3
   3-Phospho-D-glycerate + ATP <=> 3-Phospho-D-glyceroyl phosphate + ADP  (cytosol)
   Genes: k79_122_87
   Rhea 14801, 14802; KEGG R01512; MetaNetX MNXR102538

14. Fructose-bisphosphatase, EC 3.1.3.11
   D-Fructose 1,6-bisphosphate + H2O => D-Fructose 6-phosphate + Phosphate  (cytosol)
   Genes: k79_101_37 or k79_122_2 or k79_63_83
   Rhea 11064, 11065; MetaNetX MNXR99465

15. Glucose-6-phosphateisomerase,glycosome
   Alpha-D-glucose 6 phosphate <=> D-Fructose 6-phosphate  (cytosol)
   Genes: k79_32_21

16. Alcohol dehydrogenase (ethanol, NADP), EC 1.1.1.1, 1.1.1.184, 1.1.1.2, 1.1.1.21, 1.1.1.71
   Ethanol + NADP+ <=> Acetaldehyde + H+ + NADPH  (cytosol)
   Genes: k79_45_102
   KEGG R00746; MetaNetX MNXR95726

17. Enolase, EC 4.2.1.11
   D-Glycerate 2-phosphate <=> H2O + Phosphoenolpyruvate  (cytosol)
   Genes: k79_97_27
   Rhea 10164, 10165; KEGG R00658; MetaNetX MNXR97932

18. Pyruvate kinase, EC 2.7.1.40
   ADP + H+ + Phosphoenolpyruvate => ATP + Pyruvate  (cytosol)
   Genes: k79_114_83 or k79_122_227
   Rhea 18157, 18158; KEGG R00200; MetaNetX MNXR103371

19. L-lactate dehydrogenase, EC 1.1.1.27
   L-Lactate + NAD+ <=> H+ + NADH + Pyruvate  (cytosol)
   Genes: k79_31_39 or k79_45_33 or k79_45_73
   Rhea 23444, 23445; KEGG R00703; MetaNetX MNXR101040

20. Pyruvate dehydrogenase, EC 1.2.1.51, 1.2.4.1, 1.8.1.4, 2.3.1.12
   CoA + NAD+ + Pyruvate => Acetyl-CoA + CO2 + NADH  (cytosol)
   Genes: k79_122_173 or k79_64_43
   Rhea 28042, 28043; KEGG R00209; MetaNetX MNXR102425

21. Pyruvate-ferredoxin oxidoreductase, EC 1.2.7.1, 1.2.7.11
   CoA + 2 Oxidized ferredoxin + Pyruvate => Acetyl-CoA + CO2 + 2 Reduced ferredoxin + H+  (cytosol)
   Genes: k79_84_23
   KEGG R01196; MetaNetX MNXR103066

22. Phosphoenolpyruvate synthase, EC 2.7.9.2
   ATP + H2O + Pyruvate => AMP + 2 H+ + Phosphoenolpyruvate + Phosphate  (cytosol)
   Genes: k79_114_73
   Rhea 11364, 11365; KEGG R00199; MetaNetX MNXR103140

23. Glucose-1-phosphatase, EC 3.1.3.10
   D-Glucose 1-phosphate + H2O => D-Glucose + Phosphate  (cytosol)
   Genes: k79_101_37
   Rhea 19933, 19934; KEGG R00304; MetaNetX MNXR99844

24. Glucose-1-phosphatase, EC 3.1.3.10
   D-Glucose 1-phosphate + H2O => D-Glucose + Phosphate  (periplasm)
   Genes: k79_69_65
   Rhea 19933, 19934; KEGG R00304; MetaNetX MNXR99844

25. Glucose-1-phosphate adenylyltransferase, EC 2.7.7.27
   ATP + D-Glucose 1-phosphate + H+ => ADPglucose + Diphosphate  (cytosol)
   Genes: k79_44_13 or k79_64_18 or k79_64_19 or k79_84_24
   Rhea 12120, 12121; KEGG R00948; MetaNetX MNXR100243

26. Glucokinase/hexokinase (glc-A)
   ATP + Alpha D-glucose => ADP + Alpha-D-glucose 6 phosphate + H+  (cytosol)
   Genes: k79_114_24 or k79_93_1

27. Phosphoglucomutase, EC 5.4.2.2, 5.4.2.5
   D-Glucose 1-phosphate <=> Alpha-D-glucose 6 phosphate  (cytosol)
   Genes: k79_89_9
   Rhea 23536, 23537; KEGG R00959; MetaNetX MNXR102528

28. Phosphoglycerate mutase, EC 5.4.2.1, 5.4.2.11, 5.4.2.12
   D-Glycerate 2-phosphate <=> 3-Phospho-D-glycerate  (cytosol)
   Genes: k79_133_4 or k79_97_26
   Rhea 15901, 15902; KEGG R01518; MetaNetX MNXR102547

29. 1,4-alpha-glucan branching enzyme (glycogen -> bglycogen), EC 2.4.1.18
   Glycogen C6H10O5 => Branching glycogen  (cytosol)
   Genes: k79_64_20 or k79_84_5
   MetaNetX MNXR100155

30. Glycogen debranching enzyme (bglycogen -> glycogen), EC 2.4.1.18
   Branching glycogen => Glycogen C6H10O5  (cytosol)
   Genes: k79_133_66 or k79_84_5
   MetaNetX MNXR100155